Pathway: Metabolic pathways - Providencia alcalifaciens (part 8 of 8)
KEGG pathway pala01100
Organism: Providencia alcalifaciens (Prokaryotes > Bacteria > Enterobacteria > Providencia)
The steps and any description are KEGG's general ones. This genome's genes are matched to them by orthology.

Further reactions:
* Glutathione <=> R-S-Glutathione. RX + Glutathione <=> Halide + R-S-Glutathione (R03522, EC 2.5.1.18). Catalysed by glutathione S-transferase: CO695_03210, CO695_09780, CO695_15770, CO695_17960.
* R-S-Glutathione <=> R-S-Cysteinylglycine. R-S-Glutathione + H2O <=> R-S-Cysteinylglycine + L-Glutamate (R03916, EC 2.3.2.2). Catalysed by gamma-glutamyltranspeptidase / glutathione hydrolase: ggt.
* R-S-Cysteinylglycine <=> S-Substituted L-cysteine. R-S-Cysteinylglycine + H2O <=> S-Substituted L-cysteine + Glycine (R04951, EC 3.4.11.1, 3.4.11.2, 3.4.11.23, 3.4.13.-). Catalysed by leucyl aminopeptidase: CO695_06485; aminopeptidase N: CO695_17280; dipeptidase D: CO695_00340; PepB aminopeptidase: CO695_11205.
* Glutathione disulfide <=> Glutathione. 2 Glutathione + NADP+ <=> Glutathione disulfide + NADPH + H+ (R00115, EC 1.8.1.7). Catalysed by glutathione reductase (NADPH): CO695_03225.
* Glutathione disulfide <=> Glutathione. Hydrogen peroxide + 2 Glutathione <=> Glutathione disulfide + 2 H2O (R00274, EC 1.11.1.9). Catalysed by glutathione peroxidase: CO695_16360.
* Tetrathionate <=> Thiosulfate. Tetrathionate + 2 e- <=> 2 Thiosulfate (R10150). Catalysed by tetrathionate reductase subunit A: CO695_16875; tetrathionate reductase subunit B: CO695_16885; tetrathionate reductase subunit C: CO695_16880.
* L-Fucose <=> L-Fucono-1,5-lactone. L-Fucose + NAD+ <=> L-Fucono-1,5-lactone + NADH + H+ (R08926, EC 1.1.1.122). Catalysed by D-threo-aldose 1-dehydrogenase: CO695_17085.
* Nitroalkane <=> Nitrite. Ethylnitronate + Oxygen + Reduced FMN <=> Acetaldehyde + Nitrite + FMN + H2O (R00025, EC 1.13.12.16). Catalysed by nitronate monooxygenase: CO695_03245.
* (R)-Malate <=> Pyruvate. (R)-Malate + NAD+ <=> Pyruvate + CO2 + NADH + H+ (R00215, EC 1.1.1.83). Catalysed by tartrate dehydrogenase/decarboxylase / D-malate dehydrogenase: CO695_01840.
* 4-Hydroxy-2-oxoglutarate <=> Glyoxylate. 4-Hydroxy-2-oxoglutarate <=> Pyruvate + Glyoxylate (R00470, EC 4.1.3.42). Catalysed by 2-dehydro-3-deoxyphosphogluconate aldolase / (4S)-4-hydroxy-2-oxoglutarate aldolase: CO695_02760.
* L-Asparagine <=> L-Aspartate. ATP + L-Aspartate + Ammonia <=> AMP + Diphosphate + L-Asparagine (R00483, EC 6.3.1.1). Catalysed by aspartate--ammonia ligase: CO695_04480.
* L-Asparagine <=> L-Aspartate. L-Asparagine + H2O <=> L-Aspartate + Ammonia (R00485, EC 3.5.1.1). Catalysed by L-asparaginase: CO695_14080, CO695_17480; L-asparaginase / beta-aspartyl-peptidase: CO695_10425.
* Nitrile <=> Ammonia. Nitrile + 2 H2O <=> Carboxylate + Ammonia (R00540, EC 3.5.5.1). Catalysed by nitrilase: CO695_02380.
* ITP <=> IDP. ITP + H2O <=> IDP + Orthophosphate (R00719, EC 3.6.1.73). Catalysed by inosine/xanthosine triphosphatase: CO695_01695.
* ITP <=> IMP. ITP + H2O <=> IMP + Diphosphate (R00720, EC 3.6.1.66). Catalysed by XTP/dITP diphosphohydrolase: rdgB; nucleoside triphosphate diphosphatase: CO695_09290.
* ITP <=> IDP. ATP + IDP <=> ADP + ITP (R00722, EC 2.7.4.6). Catalysed by nucleoside-diphosphate kinase: CO695_11225.
* Ethanol <=> Acetaldehyde. Ethanol + NAD+ <=> Acetaldehyde + NADH + H+ (R00754, EC 1.1.1.1). Catalysed by acetaldehyde dehydrogenase / alcohol dehydrogenase: CO695_14160.
* D-Ribose <=> D-Ribose 5-phosphate. ATP + D-Ribose <=> ADP + D-Ribose 5-phosphate (R01051, EC 2.7.1.15). Catalysed by ribokinase: rbsK (CO695_02235), CO695_04445.
* ADP-ribose <=> D-Ribose 5-phosphate. ADP-ribose + H2O <=> AMP + D-Ribose 5-phosphate (R01054, EC 3.6.1.13, 3.6.1.-). Catalysed by ADP-ribose diphosphatase: CO695_08065; ADP compounds hydrolase: CO695_04295.
* Butanal <=> Butanoyl-CoA. Butanal + CoA + NAD+ <=> Butanoyl-CoA + NADH + H+ (R01172, EC 1.2.1.10). Catalysed by acetaldehyde dehydrogenase (acetylating): CO695_06840; acetaldehyde dehydrogenase / alcohol dehydrogenase: CO695_14160.
* O-Acetyl-L-homoserine <=> L-Homocysteine. O-Acetyl-L-homoserine + Hydrogen sulfide <=> L-Homocysteine + Acetate (R01287, EC 2.5.1.49). Catalysed by O-acetylhomoserine (thiol)-lyase: CO695_02475.
* 5-Methylcytosine <=> Thymine. 5-Methylcytosine + H2O <=> Thymine + Ammonia (R01411, EC 3.5.4.1). Catalysed by cytosine/creatinine deaminase: CO695_04025.
* Cob(I)alamin <=> Cobamide coenzyme. ATP + Cob(I)alamin <=> Triphosphate + Cobamide coenzyme (R01492, EC 2.5.1.17). Catalysed by cob(I)alamin adenosyltransferase: cobO.
* Deoxycytidine <=> dCMP. dCMP + H2O <=> Deoxycytidine + Orthophosphate (R01664, EC 3.1.3.5, 3.1.3.89). Catalysed by 5'-nucleotidase: CO695_12670; 5'/3'-nucleotidase: CO695_08955; 5'-deoxynucleotidase: CO695_11755; 5'-nucleotidase / UDP-sugar diphosphatase: ushA.
* Pyridoxal <=> Pyridoxamine. Pyridoxamine + H2O + Oxygen <=> Pyridoxal + Ammonia + Hydrogen peroxide (R01710, EC 1.4.3.5). Catalysed by pyridoxamine 5'-phosphate oxidase: pdxH.
* Pyridoxal <=> Pyridoxine. Pyridoxine + Oxygen <=> Pyridoxal + Hydrogen peroxide (R01711, EC 1.4.3.5). Catalysed by pyridoxamine 5'-phosphate oxidase: pdxH.
* (R)-S-Lactoylglutathione <=> (R)-Lactate. (R)-S-Lactoylglutathione + H2O <=> Glutathione + (R)-Lactate (R01736, EC 3.1.2.6). Catalysed by hydroxyacylglutathione hydrolase: gloB (CO695_01150), CO695_17315.
* O-Acetyl-L-homoserine <=> L-Homoserine. Acetyl-CoA + L-Homoserine <=> CoA + O-Acetyl-L-homoserine (R01776, EC 2.3.1.31). Catalysed by homoserine O-succinyltransferase/O-acetyltransferase: CO695_02780.
* Glutathionylspermidine <=> Spermidine + Glutathione. ATP + Glutathione + Spermidine <=> ADP + Orthophosphate + Glutathionylspermidine (R01917, EC 6.3.1.8). Catalysed by glutathionylspermidine amidase/synthetase: CO695_14560.
* Glutathionylspermidine <=> Spermidine + Glutathione. Glutathionylspermidine + H2O <=> Glutathione + Spermidine (R01918, EC 3.5.1.78). Catalysed by glutathionylspermidine amidase/synthetase: CO695_14560.
* O-Acetyl-L-homoserine <=> L-Homocysteine. O-Acetyl-L-homoserine + Thiosulfate + Thioredoxin + H+ <=> L-Homocysteine + Sulfite + Thioredoxin disulfide + Acetate (R02026). Catalysed by cystathionine gamma-synthase: CO695_05220; O-acetylhomoserine (thiol)-lyase: CO695_02475.
* Mannitol <=> D-Mannitol 1-phosphate. D-Mannitol 1-phosphate + H2O <=> Mannitol + Orthophosphate (R02167, EC 3.1.3.22). Catalysed by mannitol-1-/sugar-/sorbitol-6-phosphatase: CO695_11735; mannitol-1-/sugar-/sorbitol-6-/2-deoxyglucose-6-phosphatase: CO695_16125.
* Nicotinamide-beta-riboside <=> Nicotinamide. Nicotinamide-beta-riboside + Orthophosphate <=> Nicotinamide + alpha-D-Ribose 1-phosphate (R02294, EC 2.4.2.1). Catalysed by purine-nucleoside phosphorylase: CO695_04800; purine-nucleoside phosphorylase: deoD.
* Nicotinamide-beta-riboside <=> Nicotinamide D-ribonucleotide. Nicotinamide D-ribonucleotide + H2O <=> Nicotinamide-beta-riboside + Orthophosphate (R02323, EC 3.1.3.5). Catalysed by 5'-nucleotidase: CO695_12670; 5'/3'-nucleotidase: CO695_08955; 5'-nucleotidase / UDP-sugar diphosphatase: ushA.
* Nicotinamide D-ribonucleotide <=> NAD+. NAD+ + H2O <=> AMP + Nicotinamide D-ribonucleotide (R00103, EC 3.6.1.22, 3.6.1.9). Catalysed by NAD+ diphosphatase: CO695_02840; nucleoside triphosphate diphosphatase: CO695_09290.
* Nicotinamide D-ribonucleotide <=> NAD+. ATP + Nicotinamide D-ribonucleotide <=> Diphosphate + NAD+ (R00137, EC 2.7.7.1, 2.7.7.18). Catalysed by nicotinate-nucleotide adenylyltransferase: CO695_00015; HTH-type transcriptional regulator, transcriptional repressor of NAD biosynthesis genes: CO695_01725.
* Nicotinamide D-ribonucleotide <=> Nicotinate D-ribonucleotide. Nicotinamide D-ribonucleotide + H2O <=> Nicotinate D-ribonucleotide + Ammonia (R02322, EC 3.5.1.42). Catalysed by nicotinamide-nucleotide amidase: CO695_00295.
* Nicotinamide-beta-riboside <=> Nicotinamide D-ribonucleotide. ATP + Nicotinamide-beta-riboside <=> ADP + Nicotinamide D-ribonucleotide (R02324, EC 2.7.1.22). Catalysed by HTH-type transcriptional regulator, transcriptional repressor of NAD biosynthesis genes: CO695_01725.
* Deoxycytidine <=> Deoxyuridine. Deoxycytidine + H2O <=> Deoxyuridine + Ammonia (R02485, EC 3.5.4.5). Catalysed by cytidine deaminase: CO695_18090.
* Deoxyuridine <=> dUMP. ATP + Deoxyuridine <=> ADP + dUMP (R02099, EC 2.7.1.21). Catalysed by thymidine kinase: CO695_14150.
* Deoxyuridine <=> dUMP. dUMP + H2O <=> Deoxyuridine + Orthophosphate (R02102, EC 3.1.3.5, 3.1.3.89). Catalysed by 5'-nucleotidase: CO695_12670; 5'/3'-nucleotidase: CO695_08955; 5'-deoxynucleotidase: CO695_11755; 5'-nucleotidase / UDP-sugar diphosphatase: ushA.
* Deoxyuridine <=> Uracil. Deoxyuridine + Orthophosphate <=> Uracil + 2-Deoxy-D-ribose 1-phosphate (R02484, EC 2.4.2.3, 2.4.2.4, 2.4.2.1). Catalysed by uridine phosphorylase: CO695_02065; thymidine phosphorylase: deoA; purine-nucleoside phosphorylase: CO695_04800; purine-nucleoside phosphorylase: deoD.
* (R)-Lactaldehyde <=> Methylglyoxal. (R)-Lactaldehyde + NAD+ <=> Methylglyoxal + NADH + H+ (R02527, EC 1.1.1.79). Catalysed by glyoxylate/hydroxypyruvate reductase: CO695_15325.
* (R)-S-Lactoylglutathione <=> Methylglyoxal. (R)-S-Lactoylglutathione <=> Glutathione + Methylglyoxal (R02530, EC 4.4.1.5). Catalysed by lactoylglutathione lyase: CO695_15810.
* beta-D-Fructose 6-phosphate <=> alpha-D-Glucose 6-phosphate. alpha-D-Glucose 6-phosphate <=> beta-D-Fructose 6-phosphate (R02740, EC 5.3.1.9). Catalysed by glucose-6-phosphate isomerase: CO695_02705.
* 2-Deoxy-D-ribose 1-phosphate <=> 2-Deoxy-D-ribose 5-phosphate (R02749, EC 5.4.2.7). Catalysed by phosphopentomutase: deoB.
* 2-Deoxy-D-ribose 5-phosphate <=> D-Glyceraldehyde 3-phosphate. 2-Deoxy-D-ribose 5-phosphate <=> D-Glyceraldehyde 3-phosphate + Acetaldehyde (R01066, EC 4.1.2.4). Catalysed by deoxyribose-phosphate aldolase: CO695_01805, CO695_02240.
* 2-Deoxy-D-ribose 5-phosphate <=> Deoxyribose. 2-Deoxy-D-ribose 5-phosphate + ADP <=> Deoxyribose + ATP (R02750, EC 2.7.1.15, 2.7.1.229). Catalysed by ribokinase: rbsK, CO695_04445.
* 3-Oxoacyl-[acyl-carrier protein] <=> (3R)-3-Hydroxyacyl-[acyl-carrier protein]. (3R)-3-Hydroxyacyl-[acyl-carrier protein] + NADP+ <=> 3-Oxoacyl-[acyl-carrier protein] + NADPH + H+ (R02767, EC 1.1.1.100). Catalysed by 3-oxoacyl-[acyl-carrier protein] reductase: fabG, CO695_12740.
* (3R)-3-Hydroxyacyl-[acyl-carrier protein] <=> trans-2,3-Dehydroacyl-[acyl-carrier protein]. (3R)-3-Hydroxyacyl-[acyl-carrier protein] <=> trans-2,3-Dehydroacyl-[acyl-carrier protein] + H2O (R10208, EC 4.2.1.59). Catalysed by 3-hydroxyacyl-[acyl-carrier protein] dehydratase / trans-2-decenoyl-[acyl-carrier protein] isomerase: CO695_17230; 3-hydroxyacyl-[acyl-carrier-protein] dehydratase: fabZ.
* UDP-N-acetylmuramoyl-L-alanine <=> UDP-N-acetylmuramoyl-L-alanyl-D-glutamate. ATP + UDP-N-acetylmuramoyl-L-alanine + D-Glutamate <=> ADP + Orthophosphate + UDP-N-acetylmuramoyl-L-alanyl-D-glutamate (R02783, EC 6.3.2.9). Catalysed by UDP-N-acetylmuramoylalanine--D-glutamate ligase: CO695_09970.
* UDP-N-acetylmuramoyl-L-alanyl-gamma-D-glutamyl-L-lysine <=> UDPMurNAc(oyl-L-Ala-D-gamma-Glu-L-Lys-D-Ala-D-Ala). ATP + UDP-N-acetylmuramoyl-L-alanyl-gamma-D-glutamyl-L-lysine + D-Alanyl-D-alanine <=> ADP + Orthophosphate + UDPMurNAc(oyl-L-Ala-D-gamma-Glu-L-Lys-D-Ala-D-Ala) (R04573, EC 6.3.2.10). Catalysed by UDP-N-acetylmuramoyl-tripeptide--D-alanyl-D-alanine ligase: CO695_09960.
* UDPMurNAc(oyl-L-Ala-D-gamma-Glu-L-Lys-D-Ala-D-Ala) <=> MurAc(oyl-L-Ala-D-gamma-Glu-L-Lys-D-Ala-D-Ala)-diphospho-undecaprenol. UDPMurNAc(oyl-L-Ala-D-gamma-Glu-L-Lys-D-Ala-D-Ala) + di-trans,poly-cis-Undecaprenyl phosphate <=> UMP + MurAc(oyl-L-Ala-D-gamma-Glu-L-Lys-D-Ala-D-Ala)-diphospho-undecaprenol (R05629, EC 2.7.8.13). Catalysed by phospho-N-acetylmuramoyl-pentapeptide-transferase: CO695_09965.
* MurAc(oyl-L-Ala-D-gamma-Glu-L-Lys-D-Ala-D-Ala)-diphospho-undecaprenol <=> Undecaprenyl-diphospho-N-acetylmuramoyl-(N-acetylglucosamine)-L-alanyl-gamma-D-glutamyl-L-lysyl-D-alanyl-D-alanine. MurAc(oyl-L-Ala-D-gamma-Glu-L-Lys-D-Ala-D-Ala)-diphospho-undecaprenol + UDP-N-acetyl-alpha-D-glucosamine <=> Undecaprenyl-diphospho-N-acetylmuramoyl-(N-acetylglucosamine)-L-alanyl-gamma-D-glutamyl-L-lysyl-D-alanyl-D-alanine + UDP (R05662, EC 2.4.1.227). Catalysed by UDP-N-acetylglucosamine--N-acetylmuramyl-(pentapeptide) pyrophosphoryl-undecaprenol N-acetylglucosamine transferase: murG.
* XTP <=> Xanthosine 5'-phosphate. XTP + H2O <=> Xanthosine 5'-phosphate + Diphosphate (R02720, EC 3.6.1.66). Catalysed by XTP/dITP diphosphohydrolase: rdgB.
* Pantetheine <=> Pantetheine 4'-phosphate. ATP + Pantetheine <=> ADP + Pantetheine 4'-phosphate (R02971, EC 2.7.1.33). Catalysed by type I pantothenate kinase: CO695_05360.
* UDP-N-acetylmuramoyl-L-alanine <=> UDP-N-acetylmuramate. ATP + UDP-N-acetylmuramate + L-Alanine <=> ADP + Orthophosphate + UDP-N-acetylmuramoyl-L-alanine (R03193, EC 6.3.2.8). Catalysed by UDP-N-acetylmuramate--alanine ligase: CO695_09985.
* O-Acetyl-L-homoserine <=> L-Cystathionine. O-Acetyl-L-homoserine + L-Cysteine <=> L-Cystathionine + Acetate (R03217, EC 2.5.1.48). Catalysed by cystathionine gamma-synthase: CO695_05220.
* 3-Hydroxyphenylacetate <=> 3,4-Dihydroxyphenylacetate. 3-Hydroxyphenylacetate + Oxygen + NADH + H+ <=> 3,4-Dihydroxyphenylacetate + NAD+ + H2O (R03299, EC 1.14.14.9). Catalysed by 4-hydroxyphenylacetate 3-monooxygenase: hpaB; flavin reductase (NADH): hpaC.
* 2',3'-Cyclic AMP <=> 3'-AMP. 2',3'-Cyclic AMP + H2O <=> 3'-AMP (R03537, EC 3.1.4.16). Catalysed by 2',3'-cyclic-nucleotide 2'-phosphodiesterase / 3'-nucleotidase: cpdB (CO695_01480).
* 3'-AMP <=> Adenosine. 3'-AMP + H2O <=> Adenosine + Orthophosphate (R01562, EC 3.1.3.6). Catalysed by 2',3'-cyclic-nucleotide 2'-phosphodiesterase / 3'-nucleotidase: cpdB; 5'/3'-nucleotidase: CO695_08955.
* 2',3'-Cyclic UMP <=> 3'-UMP. 2',3'-Cyclic UMP + H2O <=> 3'-UMP (R03538, EC 3.1.4.16). Catalysed by 2',3'-cyclic-nucleotide 2'-phosphodiesterase / 3'-nucleotidase: cpdB.
* 3'-UMP <=> Uridine. 3'-UMP + H2O <=> Uridine + Orthophosphate (R01877, EC 3.1.3.6). Catalysed by 2',3'-cyclic-nucleotide 2'-phosphodiesterase / 3'-nucleotidase: cpdB; 5'/3'-nucleotidase: CO695_08955.
* Carbamate <=> Carbamoyl phosphate. ATP + Carbamate <=> ADP + Carbamoyl phosphate (R01395, EC 2.7.2.2, 6.3.5.5). Catalysed by carbamate kinase: CO695_10415; carbamoyl-phosphate synthase large subunit: carB; carbamoyl-phosphate synthase small subunit: CO695_01540.
* L-Selenocysteine <=> L-Alanine + Hydrogen selenide. L-Selenocysteine + Reduced acceptor <=> Hydrogen selenide + L-Alanine + Acceptor (R03599, EC 4.4.1.16). Catalysed by cysteine desulfurase / selenocysteine lyase: CO695_15900.
* Hydrogen selenide <=> Selenophosphoric acid. ATP + Hydrogen selenide + H2O <=> AMP + Selenophosphoric acid + Orthophosphate (R03595, EC 2.7.9.3). Catalysed by selenide, water dikinase: CO695_14095.
* Selenophosphoric acid <=> L-Selenocysteinyl-tRNA(Sec). L-Seryl-tRNA(Sec) + Selenophosphoric acid <=> L-Selenocysteinyl-tRNA(Sec) + Orthophosphate (R08219, EC 2.9.1.1). Catalysed by L-seryl-tRNA(Ser) seleniumtransferase: CO695_04770, CO695_07725.
* Glutaminyl-tRNA <=> L-Glutamine. ATP + L-Glutamine + tRNA(Gln) <=> AMP + Diphosphate + Glutaminyl-tRNA (R03652, EC 6.1.1.18). Catalysed by glutaminyl-tRNA synthetase: CO695_18605.
* 2',3'-Cyclic CMP <=> 3'-CMP. 2',3'-Cyclic CMP + H2O <=> 3'-CMP (R03929, EC 3.1.4.16). Catalysed by 2',3'-cyclic-nucleotide 2'-phosphodiesterase / 3'-nucleotidase: cpdB.
* 3'-CMP <=> Cytidine. 3'-CMP + H2O <=> Cytidine + Orthophosphate (R02370, EC 3.1.3.6). Catalysed by 2',3'-cyclic-nucleotide 2'-phosphodiesterase / 3'-nucleotidase: cpdB; 5'/3'-nucleotidase: CO695_08955.
* 3-Hydroxyisovaleryl-CoA <=> 3-Methylcrotonyl-CoA. 3-Hydroxyisovaleryl-CoA <=> 3-Methylcrotonyl-CoA + H2O (R04137, EC 4.2.1.17). Catalysed by enoyl-CoA hydratase: CO695_03790; 3-hydroxyacyl-CoA dehydrogenase / enoyl-CoA hydratase / 3-hydroxybutyryl-CoA epimerase: CO695_11510; 3-hydroxyacyl-CoA dehydrogenase / enoyl-CoA hydratase / 3-hydroxybutyryl-CoA epimerase / enoyl-CoA isomerase: CO695_01990.
* 2-Aminoethylphosphonate <=> Phosphonoacetaldehyde. 2-Aminoethylphosphonate + Pyruvate <=> Phosphonoacetaldehyde + L-Alanine (R04152, EC 2.6.1.37). Catalysed by 2-aminoethylphosphonate-pyruvate transaminase: phnW (CO695_06440).
* (2S,3S)-3-Hydroxy-2-methylbutanoyl-CoA <=> 2-Methylacetoacetyl-CoA. (2S,3S)-3-Hydroxy-2-methylbutanoyl-CoA + NAD+ <=> 2-Methylacetoacetyl-CoA + NADH + H+ (R04203, EC 1.1.1.35). Catalysed by 3-hydroxyacyl-CoA dehydrogenase / enoyl-CoA hydratase / 3-hydroxybutyryl-CoA epimerase: CO695_11510; 3-hydroxyacyl-CoA dehydrogenase / enoyl-CoA hydratase / 3-hydroxybutyryl-CoA epimerase / enoyl-CoA isomerase: CO695_01990.
* (2S,3S)-3-Hydroxy-2-methylbutanoyl-CoA <=> 2-Methylbut-2-enoyl-CoA. (2S,3S)-3-Hydroxy-2-methylbutanoyl-CoA <=> 2-Methylbut-2-enoyl-CoA + H2O (R04204, EC 4.2.1.17). Catalysed by enoyl-CoA hydratase: CO695_03790; 3-hydroxyacyl-CoA dehydrogenase / enoyl-CoA hydratase / 3-hydroxybutyryl-CoA epimerase: CO695_11510; 3-hydroxyacyl-CoA dehydrogenase / enoyl-CoA hydratase / 3-hydroxybutyryl-CoA epimerase / enoyl-CoA isomerase: CO695_01990.
* L-Selenocysteine <=> L-Selenocystathionine. O-Phosphorylhomoserine + L-Selenocysteine <=> L-Selenocystathionine + Orthophosphate (R04944, EC 2.5.1.48). Catalysed by cystathionine gamma-synthase: CO695_05220.
* L-Selenocystathionine <=> Selenohomocysteine. L-Selenocystathionine + H2O <=> Selenohomocysteine + Ammonia + Pyruvate (R04941, EC 4.4.1.13). Catalysed by cysteine-S-conjugate beta-lyase: CO695_01520.
* Selenohomocysteine <=> L-Selenomethionine. Selenohomocysteine + 5-Methyltetrahydropteroyltri-L-glutamate <=> L-Selenomethionine + Tetrahydropteroyltri-L-glutamate (R09365, EC 2.1.1.13, 2.1.1.14). Catalysed by 5-methyltetrahydrofolate--homocysteine methyltransferase: CO695_02730; 5-methyltetrahydropteroyltriglutamate--homocysteine methyltransferase: CO695_02110, CO695_10430.
* L-Selenomethionine <=> Methaneselenol. L-Selenomethionine + H2O <=> Methaneselenol + Ammonia + 2-Oxobutanoate (R04770, EC 4.4.1.11). Catalysed by methionine-gamma-lyase: CO695_08880.
* L-Selenomethionine <=> Selenomethionyl-tRNA(Met). ATP + L-Selenomethionine + tRNA(Met) <=> AMP + Diphosphate + Selenomethionyl-tRNA(Met) (R04773, EC 6.1.1.10). Catalysed by methionyl-tRNA synthetase: metG (CO695_18075).
* L-Selenocysteine <=> L-Selenocystathionine. O-Succinyl-L-homoserine + L-Selenocysteine <=> L-Selenocystathionine + Succinate (R04946, EC 2.5.1.48). Catalysed by cystathionine gamma-synthase: CO695_05220.
* 2',3'-Cyclic GMP <=> Guanosine 3'-phosphate. 2',3'-Cyclic GMP + H2O <=> Guanosine 3'-phosphate (R05135, EC 3.1.4.16). Catalysed by 2',3'-cyclic-nucleotide 2'-phosphodiesterase / 3'-nucleotidase: cpdB.
* Guanosine 3'-phosphate <=> Guanosine. Guanosine 3'-phosphate + H2O <=> Guanosine + Orthophosphate (R02148, EC 3.1.3.6). Catalysed by 2',3'-cyclic-nucleotide 2'-phosphodiesterase / 3'-nucleotidase: cpdB; 5'/3'-nucleotidase: CO695_08955.
* trans-3-Chloroallyl aldehyde <=> trans-3-Chloro-2-propene-1-ol. trans-3-Chloro-2-propene-1-ol + NAD+ <=> trans-3-Chloroallyl aldehyde + NADH + H+ (R05233, EC 1.1.1.1). Catalysed by acetaldehyde dehydrogenase / alcohol dehydrogenase: CO695_14160.
* cis-3-Chloroallyl aldehyde <=> cis-3-Chloro-2-propene-1-ol. cis-3-Chloro-2-propene-1-ol + NAD+ <=> cis-3-Chloroallyl aldehyde + NADH + H+ (R05234, EC 1.1.1.1). Catalysed by acetaldehyde dehydrogenase / alcohol dehydrogenase: CO695_14160.
* Reduced riboflavin <=> Riboflavin. Reduced riboflavin + NADP+ <=> Riboflavin + NADPH + H+ (R05707, EC 1.5.1.41). Catalysed by NAD(P)H-flavin reductase: CO695_02000.
* L-Allothreonine <=> Glycine. L-Allothreonine <=> Glycine + Acetaldehyde (R06171, EC 4.1.2.48). Catalysed by threonine aldolase: CO695_07420, CO695_14590.
* (R,R)-Tartaric acid <=> 2-Hydroxy-3-oxosuccinate. (R,R)-Tartaric acid + NAD+ <=> 2-Hydroxy-3-oxosuccinate + NADH + H+ (R06180, EC 1.1.1.93). Catalysed by tartrate dehydrogenase/decarboxylase / D-malate dehydrogenase: CO695_01840.
* (6Z,9Z,12Z)-Octadecatrienoic acid <=> Linoleate. Linoleate + 2 Reduced ferredoxin + Oxygen + 2 H+ <=> (6Z,9Z,12Z)-Octadecatrienoic acid + 2 Oxidized ferredoxin + 2 H2O (R07063, EC 1.14.19.46). Catalysed by sn-1 linoleoyl-lipid 6-desaturase: CO695_07030.
* (R)-Lipoate <=> Lipoyl-AMP. ATP + (R)-Lipoate <=> Diphosphate + Lipoyl-AMP (R07770, EC 6.3.1.20). Catalysed by lipoate---protein ligase: lplA.
* FADH2 <=> FAD. FADH2 + NAD+ <=> FAD + NADH + H+ (R09748, EC 1.5.1.36). Catalysed by flavin reductase (NADH): hpaC.
* Reduced riboflavin <=> Riboflavin. Reduced riboflavin + NAD+ <=> Riboflavin + NADH + H+ (R09750, EC 1.5.1.36, 1.5.1.41). Catalysed by flavin reductase (NADH): hpaC; NAD(P)H-flavin reductase: CO695_02000.
* L-Allothreonine <=> L-2-Amino-3-oxobutanoic acid. L-Allothreonine + NADP+ <=> L-2-Amino-3-oxobutanoic acid + NADPH + H+ (R10851, EC 1.1.1.381). Catalysed by 3-hydroxy acid dehydrogenase / malonic semialdehyde reductase: CO695_14495.
* (S)-2-Aminobutanoate <=> 2-Oxobutanoate. (S)-2-Aminobutanoate + 2-Oxoglutarate <=> 2-Oxobutanoate + L-Glutamate (R10991, EC 2.6.1.42). Catalysed by branched-chain amino acid aminotransferase: CO695_05665.
* (S)-2-Aminobutanoate <=> gamma-L-Glutamyl-L-2-aminobutyrate. ATP + L-Glutamate + (S)-2-Aminobutanoate <=> ADP + Orthophosphate + gamma-L-Glutamyl-L-2-aminobutyrate (R10993, EC 6.3.2.2). Catalysed by glutamate---cysteine ligase: CO695_00255.
* gamma-L-Glutamyl-L-2-aminobutyrate <=> Ophthalmate. ATP + gamma-L-Glutamyl-L-2-aminobutyrate + Glycine <=> ADP + Orthophosphate + Ophthalmate (R10994, EC 6.3.2.3). Catalysed by glutathione synthase: CO695_00460.
* (R)-Lipoate <=> Enzyme N6-(lipoyl)lysine. ATP + (R)-Lipoate + [Lipoyl-carrier protein]-L-lysine <=> Protein N6-(lipoyl)lysine + AMP + Diphosphate (R11143, EC 6.3.1.20). Catalysed by lipoate---protein ligase: lplA.
* Isomaltose <=> D-Glucose. Isomaltose + H2O <=> alpha-D-Glucose + D-Glucose (R01718, EC 3.2.1.10). Catalysed by oligo-1,6-glucosidase: CO695_06695.
* Acyl-[acyl-carrier protein] <=> Acyl phosphate. Acyl-[acyl-carrier protein] + Orthophosphate <=> Acyl phosphate + Acyl-carrier protein (R12240, EC 2.3.1.274). Catalysed by phosphate acyltransferase: CO695_12585.
* (R)-Lipoate <=> Lipoylprotein. ATP + (R)-Lipoate + Glycine cleavage system H <=> Lipoylprotein + AMP + Diphosphate (R12433, EC 6.3.1.20). Catalysed by lipoate---protein ligase: lplA.
* Dihydrolipoate <=> Dihydrolipoyl-AMP. ATP + Dihydrolipoate <=> Dihydrolipoyl-AMP + Diphosphate (R12434). Catalysed by lipoate---protein ligase: lplA.
* Acyl-[acyl-carrier protein] + Malonyl-[acyl-carrier protein] <=> 3-Oxoacyl-[acyl-carrier protein] + CO2 + Acyl-carrier protein (R02768, EC 2.3.1.179, 2.3.1.41). Catalysed by 3-oxoacyl-[acyl-carrier-protein] synthase I: CO695_11585; 3-oxoacyl-[acyl-carrier-protein] synthase II: fabF.

Other genes on the map:
* CO695_18475: cytochrome bd-I oxidase subunit CydX [K00424; EC 7.1.1.7]
* atpA (CO695_04530): F0F1 ATP synthase subunit alpha [K02111; EC 7.1.2.2, 7.2.2.1]
* atpD (CO695_04540): F0F1 ATP synthase subunit beta [K02112; EC 7.1.2.2, 7.2.2.1]
* CO695_04525: F0F1 ATP synthase subunit delta [K02113]
* atpC (CO695_04545): F0F1 ATP synthase subunit epsilon [K02114]
* CO695_04535: F0F1 ATP synthase subunit gamma [K02115]
* CO695_01275: cytochrome o ubiquinol oxidase subunit III [K02299]
* CO695_01280: cytochrome o ubiquinol oxidase subunit IV [K02300]
* CO695_18625: glucosamine-6-phosphate deaminase [K02564; EC 3.5.99.6]
* CO695_04930: lipopolysaccharide heptosyltransferase RfaC [K02841; EC 2.4.99.23]
* CO695_04935: ADP-heptose--LPS heptosyltransferase RfaF [K02843; EC 2.4.99.24]
* CO695_04870: glycosyltransferase family 1 protein [K02844; EC 2.4.1.-]
* CO695_04905: O-antigen polymerase [K02847; EC 2.4.99.26]
* CO695_04875: lipopolysaccharide core heptose(I) kinase RfaP [K02848; EC 2.7.1.235]
* CO695_04865: lipopolysaccharide core heptosyltransferase RfaQ [K02849; EC 2.4.99.25]
* CO695_04880: lipopolysaccharide 1,3-galactosyltransferase [K03275; EC 2.4.1.-]
* CO695_04885: lipopolysaccharide 1,2-glucosyltransferase [K03276; EC 2.4.1.-]
* CO695_09950: peptidoglycan glycosyltransferase FtsI [K03587; EC 3.4.16.4]
* CO695_07680: monofunctional biosynthetic peptidoglycan transglycosylase [K03814; EC 2.4.99.28]
* CO695_12675: NAD(P)/FAD-dependent oxidoreductase [K03885; EC 1.6.5.9]
* mrcB (CO695_09250): penicillin-binding protein 1B [K05365; EC 2.4.99.28, 3.4.16.4]
* CO695_04300: carboxypeptidase/penicillin-binding protein 1A [K05366; EC 2.4.99.28, 3.4.16.4]
* CO695_11220: penicillin-binding protein 1C [K05367; EC 2.4.99.28]
* CO695_00030: penicillin-binding protein 2 [K05515; EC 3.4.16.4]
* CO695_00045: serine-type D-Ala-D-Ala carboxypeptidase [K07258; EC 3.4.16.4]
* CO695_17955: serine-type D-Ala-D-Ala carboxypeptidase [K07258; EC 3.4.16.4]
* CO695_06220: serine-type D-Ala-D-Ala carboxypeptidase [K07259; EC 3.4.16.4, 3.4.21.-]
* CO695_06365: SCP2 domain-containing protein [K24843]

Modules complete in this genome:
* Lysine biosynthesis, DAP dehydrogenase pathway, aspartate => lysine (M00526)
* Valine/isoleucine biosynthesis, pyruvate => valine / 2-oxobutanoate => isoleucine (M00019)
* Serine biosynthesis, glycerate-3P => serine (M00020)
* Cysteine biosynthesis, serine => cysteine (M00021)
* Shikimate pathway, phosphoenolpyruvate + erythrose-4P => chorismate (M00022)
* Tryptophan biosynthesis, chorismate => tryptophan (M00023)
* Phenylalanine biosynthesis, chorismate => phenylpyruvate => phenylalanine (M00024)
* Tyrosine biosynthesis, chorismate => HPP => tyrosine (M00025)
* Riboflavin biosynthesis, plants and bacteria, GTP => riboflavin/FMN/FAD (M00125)
* Tetrahydrofolate biosynthesis, GTP => THF (M00126)
* Fumarate reductase, prokaryotes (M00150)
* C10-C20 isoprenoid biosynthesis, bacteria (M00364)
* Histidine biosynthesis, PRPP => histidine (M00026)
* Ornithine biosynthesis, glutamate => ornithine (M00028)
* Thiamine biosynthesis, prokaryotes, AIR (+ DXP/tyrosine) => TMP/TPP (M00127)
* De novo purine biosynthesis, PRPP + glutamine => IMP (M00048)
* Adenine ribonucleotide biosynthesis, IMP => ADP,ATP (M00049)
* Guanine ribonucleotide biosynthesis, IMP => GDP,GTP (M00050)
* De novo pyrimidine biosynthesis, glutamine (+ PRPP) => UMP (M00051)
* Pyrimidine ribonucleotide biosynthesis, UMP => UDP/UTP,CDP/CTP (M00052)
* Deoxyribonucleotide biosynthesis, ADP/GDP/CDP/UDP => dATP/dGTP/dCTP/dUTP (M00053)
* beta-Oxidation, acyl-CoA synthesis (M00086)
* KDO2-lipid A biosynthesis, Raetz pathway, LpxL-LpxM type (M00060)
* CMP-KDO biosynthesis, ribulose-5P => CMP-KDO (M00063)
* ADP-LDmanHep biosynthesis, sedoheptulose-7P => ADP-LDmanHep (M00064)
* Cytochrome bd ubiquinol oxidase (M00153)
* Histidine degradation, histidine => N-formiminoglutamate => glutamate (M00045)
* NADH:quinone oxidoreductase, prokaryotes (M00144)
* Succinate dehydrogenase, prokaryotes (M00149)
* Citrate cycle, first carbon oxidation, oxaloacetate => 2-oxoglutarate (M00010)
* Citrate cycle, second carbon oxidation, 2-oxoglutarate => oxaloacetate (M00011)
* Glyoxylate cycle (M00012)
* Glycolysis, core module involving three-carbon compounds (M00002)
* Gluconeogenesis, oxaloacetate => fructose-6P (M00003)
* Pentose phosphate pathway (Pentose phosphate cycle) (M00004)
* PRPP biosynthesis, ribose-5P => PRPP (M00005)
* Pentose phosphate pathway, oxidative phase, glucose-6P => ribulose-5P (M00006)
* Glycolysis (Embden-Meyerhof pathway), glucose => pyruvate (M00001)
* NAD biosynthesis, aspartate => quinolinate => NAD (M00115)
* Menaquinone biosynthesis, chorismate (+ polyprenyl-PP) => menaquinol (M00116)
* Ubiquinone biosynthesis, prokaryotes, chorismate (+ polyprenyl-PP) => ubiquinol (M00117)
* Glutathione biosynthesis, glutamate => glutathione (M00118)
* Pantothenate biosynthesis, valine/L-aspartate => pantothenate (M00119)
* Pentose phosphate pathway, non-oxidative phase, fructose-6P => ribose-5P (M00007)
* Entner-Doudoroff pathway, glucose-6P => glyceraldehyde-3P + pyruvate (M00008)
* Citrate cycle (TCA cycle, Krebs cycle) (M00009)
* Proline biosynthesis, glutamate => proline (M00015)
* Lysine biosynthesis, succinyl-DAP pathway, aspartate => lysine (M00016)
* Methionine biosynthesis, aspartate => homoserine => methionine (M00017)
* Threonine biosynthesis, aspartate => homoserine => threonine (M00018)
* Coenzyme A biosynthesis, pantothenate => CoA (M00120)
* Heme biosynthesis, plants and bacteria, glutamate => heme (M00121)
* Biotin biosynthesis, pimeloyl-ACP/CoA => biotin (M00123)
* Pyridoxal phosphate biosynthesis, erythrose-4P => pyridoxal-P (M00124)
* C5 isoprenoid biosynthesis, non-mevalonate pathway (M00096)
* Assimilatory sulfate reduction, sulfate => H2S (M00176)
* Homoprotocatechuate degradation, homoprotocatechuate => 2-oxohept-3-enedioate (M00533)
* UDP-Glc biosynthesis, Glc => UDP-Glc (M00549)
* Ascorbate degradation, ascorbate => D-xylulose-5P (M00550)
* Betaine biosynthesis, choline => betaine (M00555)
* Glycine cleavage system (M00621)
* Und-P-alpha-L-Ara4N biosynthesis, UDP-Glc => UDP-L-Ara4FN => Und-P-alpha-L-Ara4N (M00761)
* Cytochrome o ubiquinol oxidase (M00417)
* Isoleucine biosynthesis, threonine => 2-oxobutanoate => isoleucine (M00570)
* F-type ATPase, prokaryotes and chloroplasts (M00157)
* Phosphate acetyltransferase-acetate kinase pathway, acetyl-CoA => acetate (M00579)
* Leucine biosynthesis, 2-oxoisovalerate => 2-oxoisocaproate (M00432)
* Fatty acid biosynthesis, initiation (M00082)
* Fatty acid biosynthesis, elongation (M00083)
* CAM (Crassulacean acid metabolism), dark (M00168)
* Pyruvate oxidation, pyruvate => acetyl-CoA (M00307)
* beta-Oxidation (M00087)
* Phosphatidylethanolamine (PE) biosynthesis, PA => PS => PE (M00093)
* Arginine biosynthesis, ornithine => arginine (M00844)
* Siroheme biosynthesis, glutamyl-tRNA => siroheme (M00846)
* Glycogen biosynthesis, glucose-1P => glycogen/starch (M00854)
* Lipoic acid biosynthesis, plants and bacteria, octanoyl-ACP => dihydrolipoyl-E2/H (M00881)
* Molybdenum cofactor biosynthesis, GTP => molybdenum cofactor (M00880)
* Pyrimidine deoxyribonucleotide biosynthesis, UDP => dTTP (M00938)
* Proline degradation, proline => glutamate (M00970)
* UDP-GlcNAc biosynthesis, prokaryotes, Fru-6P => UDP-GlcNAc (M00909)
* Ubiquinone biosynthesis, O2-independent, prokaryotes, chorismate (+ polyprenyl-PP) => ubiquinol (M00989)
* UDP-MurNAc biosynthesis, Fru-6P => UDP-MurNAc (M00995)
* PreQ1 biosynthesis, GTP => 7-Aminomethyl-7-deazaguanine (M00988)
* UDP-GlcA/GalA biosynthesis, UDP-Glc => UDP-GlcA => UDP-GalA (M00999)
* UDP-ManNAcA biosynthesis, UDP-GlcNAc => UDP-ManNAcA (M01014)
* dTDP-D-Fuc4NAc biosynthesis, Glc-1P => dTDP-D-Fuc4NAc (M01025)
* Methylcitrate cycle (M00982)

Related pathways:
* Glycolysis / Gluconeogenesis; Citrate cycle (TCA cycle); Pentose phosphate pathway; Pentose and glucuronate interconversions; Fructose and mannose metabolism; Galactose metabolism; Ascorbate and aldarate metabolism; Fatty acid biosynthesis; Fatty acid degradation; Ubiquinone and other terpenoid-quinone biosynthesis; Oxidative phosphorylation; Arginine biosynthesis; Purine metabolism; Pyrimidine metabolism; Alanine, aspartate and glutamate metabolism; Glycine, serine and threonine metabolism; Monobactam biosynthesis; Cysteine and methionine metabolism; Valine, leucine and isoleucine degradation; Valine, leucine and isoleucine biosynthesis; Lysine biosynthesis; Lysine degradation; Arginine and proline metabolism; Carbapenem biosynthesis; Histidine metabolism; Tyrosine metabolism; Phenylalanine metabolism; Benzoate degradation; Tryptophan metabolism; Phenylalanine, tyrosine and tryptophan biosynthesis; Novobiocin biosynthesis; beta-Alanine metabolism; Taurine and hypotaurine metabolism; Phosphonate and phosphinate metabolism; Selenocompound metabolism; Cyanoamino acid metabolism; D-Amino acid metabolism; Glutathione metabolism; Starch and sucrose metabolism; Amino sugar and nucleotide sugar metabolism; Streptomycin biosynthesis; Polyketide sugar unit biosynthesis; Acarbose and validamycin biosynthesis; Lipopolysaccharide biosynthesis; O-Antigen nucleotide sugar biosynthesis; O-Antigen repeat unit biosynthesis; Exopolysaccharide biosynthesis; Peptidoglycan biosynthesis; Teichoic acid biosynthesis; Glycerolipid metabolism; Inositol phosphate metabolism; Glycerophospholipid metabolism; Ether lipid metabolism; Linoleic acid metabolism; alpha-Linolenic acid metabolism; Pyruvate metabolism; Chloroalkane and chloroalkene degradation; Naphthalene degradation; Aminobenzoate degradation; Glyoxylate and dicarboxylate metabolism; Nitrotoluene degradation; Propanoate metabolism; Styrene degradation; Butanoate metabolism; C5-Branched dibasic acid metabolism; One carbon pool by folate; Methane metabolism; Thiamine metabolism; Riboflavin metabolism; Vitamin B6 metabolism; Nicotinate and nicotinamide metabolism; Pantothenate and CoA biosynthesis; Biotin metabolism; Lipoic acid metabolism; Folate biosynthesis; Porphyrin metabolism; Terpenoid backbone biosynthesis; Pinene, camphor and geraniol degradation; Nitrogen metabolism; Sulfur metabolism; Caprolactam degradation; Biosynthesis of various plant secondary metabolites; Biosynthesis of unsaturated fatty acids
